# Nucleotide metabolism - Acidithiobacillus ferrooxidans ATCC 23270
KEGG pathway afr01232
Organism: Acidithiobacillus ferrooxidans ATCC 23270 (Prokaryotes > Bacteria > other Pseudomonadota > Acidithiobacillus)
Derived from the reference map by orthology, which does not show that the pathway is active here.
Class: Pathway map

[Deoxyribonucleotide biosynthesis, ADP/GDP/CDP/UDP => dATP/dGTP/dCTP/dUTP (module M00053, complete in this genome)]
(1) ADP => dADP. dADP + Thioredoxin disulfide + H2O <=> Thioredoxin + ADP (R02017, EC 1.17.4.1). Catalysed by ribonucleoside-diphosphate reductase alpha chain: nrdA (AFE_2638); ribonucleoside-diphosphate reductase beta chain: nrdB (AFE_2639).
(2) dADP <=> dATP. ATP + dADP <=> ADP + dATP (R01137, EC 2.7.4.6). Catalysed by nucleoside-diphosphate kinase: ndk (AFE_1929).
(3) New starting compound: GDP => dGDP. dGDP + Thioredoxin disulfide + H2O <=> GDP + Thioredoxin (R02019, EC 1.17.4.1). Catalysed by ribonucleoside-diphosphate reductase alpha chain: nrdA; ribonucleoside-diphosphate reductase beta chain: nrdB.
(4) dGDP <=> dGTP. ATP + dGDP <=> ADP + dGTP (R01857, EC 2.7.4.6). Catalysed by nucleoside-diphosphate kinase: ndk.
(5) New starting compound: CDP => dCDP. dCDP + Thioredoxin disulfide + H2O <=> Thioredoxin + CDP (R02024, EC 1.17.4.1). Catalysed by ribonucleoside-diphosphate reductase alpha chain: nrdA; ribonucleoside-diphosphate reductase beta chain: nrdB.
(6) dCDP <=> dCTP. ATP + dCDP <=> ADP + dCTP (R02326, EC 2.7.4.6). Catalysed by nucleoside-diphosphate kinase: ndk.
(7) New starting compound: UDP <=> dUDP. dUDP + Thioredoxin disulfide + H2O <=> Thioredoxin + UDP (R02018, EC 1.17.4.1). Catalysed by ribonucleoside-diphosphate reductase alpha chain: nrdA; ribonucleoside-diphosphate reductase beta chain: nrdB.
(8) dUDP <=> dUTP. ATP + dUDP <=> ADP + dUTP (R02331, EC 2.7.4.6). Catalysed by nucleoside-diphosphate kinase: ndk.

[Pyrimidine deoxyribonucleotide biosynthesis, UDP => dTTP (module M00938, complete in this genome)]
(1) UDP <=> dUDP. Reaction R02018 (nrdA, nrdB), as in step 7 of module M00053.
(2) dUDP <=> dUTP. Reaction R02331 (ndk), as in step 8 of module M00053.
(3) dUTP => dUMP. dUTP + H2O <=> dUMP + Diphosphate (R02100, EC 3.6.1.23). Catalysed by dUTP diphosphatase: dut (AFE_0356).
(4) dUMP => dTMP. 5,10-Methylenetetrahydrofolate + dUMP + NADPH + H+ <=> Tetrahydrofolate + dTMP + NADP+ (R06613, EC 2.1.1.148). Catalysed by thymidylate synthase (FAD): thyX (AFE_0732).
(5) dTMP => dTDP. ATP + dTMP <=> ADP + dTDP (R02094, EC 2.7.4.9). Catalysed by dTMP kinase: tmk (AFE_1913).
(6) dTDP <=> dTTP. ATP + dTDP <=> ADP + dTTP (R02093, EC 2.7.4.6). Catalysed by nucleoside-diphosphate kinase: ndk.

[Guanine ribonucleotide biosynthesis, IMP => GDP,GTP (module M00050, complete in this genome)]
(1) IMP => Xanthosine 5'-phosphate. IMP + NAD+ + H2O <=> Xanthosine 5'-phosphate + NADH + H+ (R01130, EC 1.1.1.205). Catalysed by IMP dehydrogenase: guaB (AFE_1777).
(2) Xanthosine 5'-phosphate => GMP. ATP + Xanthosine 5'-phosphate + Ammonia <=> AMP + Diphosphate + GMP (R01230, EC 6.3.5.2). Catalysed by GMP synthase (glutamine-hydrolysing): guaA (AFE_1778), AFE_2530. Alternatively: ATP + Xanthosine 5'-phosphate + L-Glutamine + H2O <=> AMP + Diphosphate + GMP + L-Glutamate (R01231, EC 6.3.5.2). Catalysed by GMP synthase (glutamine-hydrolysing): guaA, AFE_2530.
(3) GMP <=> GDP. ATP + GMP <=> ADP + GDP (R00332, EC 2.7.4.8). Catalysed by guanylate kinase: gmk (AFE_0563).
(4) GDP <=> GTP. ATP + GDP <=> ADP + GTP (R00330, EC 2.7.4.6). Catalysed by nucleoside-diphosphate kinase: ndk.

[Pyrimidine ribonucleotide biosynthesis, UMP => UDP/UTP,CDP/CTP (module M00052, complete in this genome)]
(1) UMP <=> UDP. ATP + UMP <=> ADP + UDP (R00158, EC 2.7.4.22). Catalysed by uridylate kinase: pyrH (AFE_1446).
(2) UDP <=> UTP. ATP + UDP <=> ADP + UTP (R00156, EC 2.7.4.6). Catalysed by nucleoside-diphosphate kinase: ndk.
(3) UTP => CTP. ATP + UTP + Ammonia <=> ADP + Orthophosphate + CTP (R00571, EC 6.3.4.2). Catalysed by CTP synthase: pyrG (AFE_0847). Alternatively: ATP + UTP + L-Glutamine + H2O <=> ADP + Orthophosphate + CTP + L-Glutamate (R00573, EC 6.3.4.2). Catalysed by CTP synthase: pyrG.
(4) CTP <=> CDP. ATP + CDP <=> ADP + CTP (R00570, EC 2.7.4.6). Catalysed by nucleoside-diphosphate kinase: ndk.

[Adenine ribonucleotide biosynthesis, IMP => ADP,ATP (module M00049, complete in this genome)]
(1) IMP => N6-(1,2-Dicarboxyethyl)-AMP. GTP + IMP + L-Aspartate <=> GDP + Orthophosphate + N6-(1,2-Dicarboxyethyl)-AMP (R01135, EC 6.3.4.4). Catalysed by adenylosuccinate synthase: purA (AFE_1889).
(2) N6-(1,2-Dicarboxyethyl)-AMP => AMP. N6-(1,2-Dicarboxyethyl)-AMP <=> Fumarate + AMP (R01083, EC 4.3.2.2). Catalysed by adenylosuccinate lyase: purB (AFE_2356).
(3) AMP <=> ADP. ATP + AMP <=> 2 ADP (R00127, EC 2.7.4.3). Catalysed by adenylate kinase: adk (AFE_0348).
(4) ADP <=> ATP. ATP + NDP <=> ADP + Nucleoside triphosphate (R00331, EC 2.7.4.6). Catalysed by nucleoside-diphosphate kinase: ndk.

[Adenine ribonucleotide degradation, AMP => Urate (module M00958, partly present)]
(1) AMP => IMP. Reaction R00181. No gene is listed for this step.
(2) IMP => Inosine. IMP + H2O <=> Inosine + Orthophosphate (R01126, EC 3.1.3.5). Catalysed by 5'/3'-nucleotidase: surE (AFE_0468).
(3) From the substrate of step 1: AMP => Adenosine. AMP + H2O <=> Adenosine + Orthophosphate (R00183, EC 3.1.3.5). Catalysed by 5'/3'-nucleotidase: surE.
(4) Adenosine => Inosine. Adenosine + H2O <=> Inosine + Ammonia (R01560, EC 3.5.4.4). Catalysed by purine-nucleoside/S-methyl-5'-thioadenosine phosphorylase / adenosine deaminase: AFE_0432.
(5) Inosine <=> Hypoxanthine. Inosine + Orthophosphate <=> Hypoxanthine + alpha-D-Ribose 1-phosphate (R01863, EC 2.4.2.1). Catalysed by purine-nucleoside/S-methyl-5'-thioadenosine phosphorylase / adenosine deaminase: AFE_0432; purine/pyrimidine-nucleoside phosphorylase: AFE_0403.
(6) Hypoxanthine => Xanthine. Hypoxanthine + NAD+ + H2O <=> Xanthine + NADH + H+ (R01768, EC 1.17.1.4). Catalysed by xanthine dehydrogenase YagS FAD-binding subunit: AFE_0808; xanthine dehydrogenase YagT iron-sulfur-binding subunit: AFE_0810.
(7) Xanthine => Urate. Xanthine + NAD+ + H2O <=> Urate + NADH + H+ (R02103, EC 1.17.1.4). Catalysed by xanthine dehydrogenase YagS FAD-binding subunit: AFE_0808; xanthine dehydrogenase YagT iron-sulfur-binding subunit: AFE_0810.

[Guanine ribonucleotide degradation, GMP => Urate (module M00959, partly present)]
(1) GMP => Guanosine. GMP + H2O <=> Guanosine + Orthophosphate (R01227, EC 3.1.3.5). Catalysed by 5'/3'-nucleotidase: surE.
(2) Guanosine <=> Guanine. Guanosine + Orthophosphate <=> Guanine + alpha-D-Ribose 1-phosphate (R02147, EC 2.4.2.1). Catalysed by purine-nucleoside/S-methyl-5'-thioadenosine phosphorylase / adenosine deaminase: AFE_0432; purine/pyrimidine-nucleoside phosphorylase: AFE_0403.
(3) Guanine => Xanthine. Guanine + H2O <=> Xanthine + Ammonia (R01676, EC 3.5.4.3). Catalysed by guanine deaminase: AFE_0772.
(4) Xanthine => Urate. Reaction R02103 (AFE_0808, AFE_0810), as in step 7 of module M00958.

[Further reactions]
* Adenine => Hypoxanthine. Adenine + H2O <=> Hypoxanthine + Ammonia (R01244, EC 3.5.4.2). Catalysed by adenine deaminase: add (AFE_0773).
* Hypoxanthine => IMP. IMP + Diphosphate <=> Hypoxanthine + 5-Phospho-alpha-D-ribose 1-diphosphate (R01132, EC 2.4.2.8). Catalysed by hypoxanthine phosphoribosyltransferase: AFE_0364.
* dGTP => Deoxyguanosine. dGTP + H2O <=> Deoxyguanosine + Triphosphate (R01856, EC 3.1.5.1). Catalysed by dGTPase: AFE_0731.
* dGMP => Deoxyguanosine. dGMP + H2O <=> Deoxyguanosine + Orthophosphate (R01968, EC 3.1.3.5). Catalysed by 5'/3'-nucleotidase: surE.
* Guanine => GMP. GMP + Diphosphate <=> Guanine + 5-Phospho-alpha-D-ribose 1-diphosphate (R01229, EC 2.4.2.8). Catalysed by hypoxanthine phosphoribosyltransferase: AFE_0364.
* dGMP <=> dGDP. ATP + dGMP <=> ADP + dGDP (R02090, EC 2.7.4.8). Catalysed by guanylate kinase: gmk.
* Uracil => UMP. UMP + Diphosphate <=> Uracil + 5-Phospho-alpha-D-ribose 1-diphosphate (R00966, EC 2.4.2.9). Catalysed by pyrimidine operon attenuation protein / uracil phosphoribosyltransferase: pyrR (AFE_3060).
* UMP => Uridine. UMP + H2O <=> Uridine + Orthophosphate (R00963, EC 3.1.3.5). Catalysed by 5'/3'-nucleotidase: surE.
* Uridine <=> Uracil. Uridine + Orthophosphate <=> Uracil + alpha-D-Ribose 1-phosphate (R01876, EC 2.4.2.2). Catalysed by purine/pyrimidine-nucleoside phosphorylase: AFE_0403.
* CMP => Cytidine. CMP + H2O <=> Cytidine + Orthophosphate (R00511, EC 3.1.3.5). Catalysed by 5'/3'-nucleotidase: surE.
* CMP <=> CDP. ATP + CMP <=> ADP + CDP (R00512, EC 2.7.4.25). Catalysed by CMP/dCMP kinase: cmk (AFE_0902).
* Cytidine <=> Cytosine. Cytidine + Orthophosphate <=> Cytosine + alpha-D-Ribose 1-phosphate (R02296, EC 2.4.2.2). Catalysed by purine/pyrimidine-nucleoside phosphorylase: AFE_0403.
* dUMP => dUDP. ATP + dUMP <=> ADP + dUDP (R02098, EC 2.7.4.9). Catalysed by dTMP kinase: tmk.
* dUMP => Deoxyuridine. dUMP + H2O <=> Deoxyuridine + Orthophosphate (R02102, EC 3.1.3.5). Catalysed by 5'/3'-nucleotidase: surE.
* dCMP => Deoxycytidine. dCMP + H2O <=> Deoxycytidine + Orthophosphate (R01664, EC 3.1.3.5). Catalysed by 5'/3'-nucleotidase: surE.
* dCMP <=> dCDP. ATP + dCMP <=> ADP + dCDP (R01665, EC 2.7.4.25). Catalysed by CMP/dCMP kinase: cmk.
* dCTP => dUTP. dCTP + H2O <=> dUTP + Ammonia (R02325, EC 3.5.4.13). Catalysed by dCTP deaminase: dcd (AFE_2660).
* dTMP => Thymidine. dTMP + H2O <=> Thymidine + Orthophosphate (R01569, EC 3.1.3.5). Catalysed by 5'/3'-nucleotidase: surE.
* Thymidine <=> Thymine. Thymidine + Orthophosphate <=> Thymine + 2-Deoxy-D-ribose 1-phosphate (R01570, EC 2.4.2.2). Catalysed by purine/pyrimidine-nucleoside phosphorylase: AFE_0403.
* dTTP => dTMP. dTTP + H2O <=> dTMP + Diphosphate (R11323, EC 3.6.1.-). Catalysed by nucleoside triphosphate pyrophosphatase: maf-1 (AFE_2953).
* Adenosine <=> AMP. ATP + Adenosine <=> ADP + AMP (R00185, EC 2.7.1.20). Catalysed by adenosine kinase: AFE_0530.
* Adenosine <=> Adenine. Adenosine + Orthophosphate <=> Adenine + alpha-D-Ribose 1-phosphate (R01561, EC 2.4.2.1). Catalysed by purine-nucleoside/S-methyl-5'-thioadenosine phosphorylase / adenosine deaminase: AFE_0432; purine/pyrimidine-nucleoside phosphorylase: AFE_0403.
* Xanthine => Xanthosine 5'-phosphate. Xanthosine 5'-phosphate + Diphosphate <=> Xanthine + 5-Phospho-alpha-D-ribose 1-diphosphate (R02142, EC 2.4.2.8). Catalysed by hypoxanthine phosphoribosyltransferase: AFE_0364.
* Xanthosine 5'-phosphate => Xanthosine. Xanthosine 5'-phosphate + H2O <=> Xanthosine + Orthophosphate (R02719, EC 3.1.3.5). Catalysed by 5'/3'-nucleotidase: surE.
* Xanthosine <=> Xanthine. Xanthosine + Orthophosphate <=> Xanthine + alpha-D-Ribose 1-phosphate (R02297, EC 2.4.2.1). Catalysed by purine/pyrimidine-nucleoside phosphorylase: AFE_0403.
* ATP => dATP. ATP + Formate <=> dATP + CO2 + H2O (R11634, EC 1.1.98.6). Catalysed by ribonucleoside-triphosphate reductase (formate): nrdD (AFE_2718).
* GTP => dGTP. GTP + Formate <=> dGTP + CO2 + H2O (R11633, EC 1.1.98.6). Catalysed by ribonucleoside-triphosphate reductase (formate): nrdD.
* UTP => UMP. UTP + H2O <=> UMP + Diphosphate (R00662, EC 3.6.1.-). Catalysed by nucleoside triphosphate pyrophosphatase: maf-1.
* UTP => dUTP. UTP + Formate <=> dUTP + CO2 + H2O (R11635, EC 1.1.98.6). Catalysed by ribonucleoside-triphosphate reductase (formate): nrdD.
* CTP => CMP. CTP + H2O <=> CMP + Diphosphate (R00515, EC 3.6.1.-). Catalysed by nucleoside triphosphate pyrophosphatase: maf-1.
* CTP => dCTP. CTP + Formate <=> dCTP + CO2 + H2O (R11636, EC 1.1.98.6). Catalysed by ribonucleoside-triphosphate reductase (formate): nrdD.
* XTP => Xanthosine 5'-phosphate. XTP + H2O <=> Xanthosine 5'-phosphate + Diphosphate (R02720, EC 3.6.1.66). Catalysed by XTP/dITP diphosphohydrolase: rdgB (AFE_2341).
* dIDP <=> dITP. ATP + dIDP <=> ADP + dITP (R03530, EC 2.7.4.6). Catalysed by nucleoside-diphosphate kinase: ndk.
* dITP => 2'-Deoxyinosine 5'-phosphate. dITP + H2O <=> 2'-Deoxyinosine 5'-phosphate + Diphosphate (R03531, EC 3.6.1.66). Catalysed by XTP/dITP diphosphohydrolase: rdgB.
* 2'-Deoxyinosine 5'-phosphate => Deoxyinosine. 2'-Deoxyinosine 5'-phosphate + H2O <=> Deoxyinosine + Orthophosphate (R12958, EC 3.1.3.5). Catalysed by 5'/3'-nucleotidase: surE.
* IDP <=> ITP. ATP + IDP <=> ADP + ITP (R00722, EC 2.7.4.6). Catalysed by nucleoside-diphosphate kinase: ndk.
* dAMP <=> dADP. ATP + dAMP <=> ADP + dADP (R01547, EC 2.7.4.3). Catalysed by adenylate kinase: adk.
* dAMP => Deoxyadenosine. dAMP + H2O <=> Deoxyadenosine + Orthophosphate (R02088, EC 3.1.3.5). Catalysed by 5'/3'-nucleotidase: surE.

[Modules complete in this genome]
* Adenine ribonucleotide biosynthesis, IMP => ADP,ATP (M00049)
* Guanine ribonucleotide biosynthesis, IMP => GDP,GTP (M00050)
* Pyrimidine ribonucleotide biosynthesis, UMP => UDP/UTP,CDP/CTP (M00052)
* Deoxyribonucleotide biosynthesis, ADP/GDP/CDP/UDP => dATP/dGTP/dCTP/dUTP (M00053)
* Pyrimidine deoxyribonucleotide biosynthesis, UDP => dTTP (M00938)
